A KEGG organism pathway
Organism: Kosakonia sp. CCTCC M2018092 (Prokaryotes > Bacteria > Enterobacteria > Kosakonia)
The steps and any description are KEGG's general ones. This genome's genes are matched to them by orthology.

Reaction sequence 1
1) D-Glucose 1-phosphate => ADP-glucose. ATP + D-Glucose 1-phosphate <=> Diphosphate + ADP-glucose (R00948, EC 2.7.7.27). Catalysed by glucose-1-phosphate adenylyltransferase: glgC (EH164_20530).
2) ADP-glucose => Amylose. ADP-glucose + Amylose <=> ADP + Amylose (R02421, EC 2.4.1.21). Catalysed by starch synthase: glgA (EH164_20525).
3) Amylose <=> Starch (R02110, EC 2.4.1.18). Catalysed by 1,4-alpha-glucan branching enzyme: glgB (EH164_20540).
4) Starch => Maltodextrin. Starch + n H2O <=> (n+1) Maltodextrin (R11261, EC 3.2.1.68). Catalysed by isoamylase: glgX (EH164_11550).
5) Maltodextrin <=> 1-alpha-D-[(1->4)-alpha-D-Glucosyl](n-1)-alpha-D-glucopyranoside (R01824, EC 5.4.99.15). Catalysed by (1->4)-alpha-D-glucan 1-alpha-D-glucosylmutase: treY (EH164_11545).
6) 1-alpha-D-[(1->4)-alpha-D-Glucosyl](n-1)-alpha-D-glucopyranoside => alpha,alpha-Trehalose. 1-alpha-D-[(1->4)-alpha-D-Glucosyl](n-1)-alpha-D-glucopyranoside + H2O <=> alpha,alpha-Trehalose + Maltodextrin (R11256, EC 3.2.1.141). Catalysed by maltooligosyltrehalose trehalohydrolase: treZ (EH164_11540).

Reaction sequence 2
1) Starch => D-Glucose 1-phosphate. Starch + Orthophosphate <=> Amylose + D-Glucose 1-phosphate (R02111, EC 2.4.1.1). Catalysed by glycogen phosphorylase: EH164_01505, EH164_20520; 4-alpha-glucanotransferase: EH164_01510; glycogen debranching enzyme: glgX (EH164_20535).
2) D-Glucose 1-phosphate <=> D-Glucose 6-phosphate (R08639, EC 5.4.2.2). Catalysed by phosphoglucomutase: EH164_15785.

Further reactions
D-Glucose 1-phosphate => UDP-glucose. UTP + D-Glucose 1-phosphate <=> Diphosphate + UDP-glucose (R00289, EC 2.7.7.9). Catalysed by UTP--glucose-1-phosphate uridylyltransferase: galF (EH164_08085), galU (EH164_10595).
D-Glucose => D-Glucose 6-phosphate. ATP + D-Glucose <=> ADP + D-Glucose 6-phosphate (R00299, EC 2.7.1.2). Catalysed by glucokinase: EH164_06435.
alpha,alpha-Trehalose => D-Glucose. alpha,alpha-Trehalose + H2O <=> 2 D-Glucose (R00010, EC 3.2.1.28). Catalysed by alpha,alpha-trehalase: treF (EH164_01035), EH164_09795.
D-Glucose 6-phosphate <=> D-Fructose 6-phosphate (R00771, EC 5.3.1.9). Catalysed by glucose-6-phosphate isomerase: EH164_20875.
UDP-glucose + D-Glucose 6-phosphate => alpha,alpha'-Trehalose 6-phosphate. UDP-glucose + alpha-D-Glucose 6-phosphate <=> UDP + alpha,alpha'-Trehalose 6-phosphate (R02737, EC 2.4.1.15). Catalysed by trehalose 6-phosphate synthase: EH164_09240.
alpha,alpha'-Trehalose 6-phosphate => D-Glucose + D-Glucose 6-phosphate. H2O + alpha,alpha'-Trehalose 6-phosphate <=> D-Glucose + D-Glucose 6-phosphate (R00837, EC 3.2.1.122, 3.2.1.93). Catalysed by trehalose-6-phosphate hydrolase: treC (EH164_16845); maltose-6'-phosphate glucosidase: EH164_05760.
alpha,alpha'-Trehalose 6-phosphate => alpha,alpha-Trehalose. alpha,alpha'-Trehalose 6-phosphate + H2O <=> alpha,alpha-Trehalose + Orthophosphate (R02778, EC 3.1.3.12). Catalysed by trehalose 6-phosphate phosphatase: EH164_09235.
alpha,alpha-Trehalose => alpha,alpha'-Trehalose 6-phosphate. alpha,alpha-Trehalose + Protein N(pi)-phospho-L-histidine <=> alpha,alpha'-Trehalose 6-phosphate + Protein histidine (R02780, EC 2.7.1.201). Catalysed by sugar PTS system EIIA component: EH164_06225; trehalose PTS system EIIBC or EIIBCA component: treB (EH164_16850).
Cellobiose => D-Glucose. Cellobiose + H2O <=> 2 D-Glucose (R00306, EC 3.2.1.21). Catalysed by beta-glucosidase: bglX (EH164_07690).
Cellobiose => 6-Phospho-beta-D-glucosyl-(1,4)-D-glucose. Protein N(pi)-phospho-L-histidine + Cellobiose <=> Protein histidine + 6-Phospho-beta-D-glucosyl-(1,4)-D-glucose (R11172, EC 2.7.1.205). Catalysed by cellobiose PTS system EIIA component: EH164_00170, EH164_21100; cellobiose PTS system EIIB component: EH164_00185, EH164_21095; cellobiose PTS system EIIC component: EH164_00180, EH164_15175, EH164_19105, EH164_03960.
6-Phospho-beta-D-glucosyl-(1,4)-D-glucose => D-Glucose 6-phosphate + D-Glucose. 6-Phospho-beta-D-glucosyl-(1,4)-D-glucose + H2O <=> D-Glucose + D-Glucose 6-phosphate (R00839, EC 3.2.1.86). Catalysed by 6-phospho-beta-glucosidase: EH164_04305; 6-phospho-beta-glucosidase: EH164_00175, EH164_04490, EH164_03655, EH164_15180, EH164_07640, EH164_15305, EH164_15310, EH164_16430, EH164_06965, EH164_03965.
Cellodextrin => Cellobiose + D-Glucose. Cellodextrin + (n-2) H2O <=> (n-2) D-Glucose + Cellobiose (R02887, EC 3.2.1.21). Catalysed by beta-glucosidase: bglX.
Starch <=> Dextrin + Maltose (R02112, EC 3.2.1.1). Catalysed by alpha-amylase: EH164_00685.
Maltose => D-Glucose. Maltose + H2O <=> 2 D-Glucose (R00028, EC 3.2.1.20). Catalysed by alpha-glucosidase: EH164_15150, EH164_17285.
Maltose => Maltose 6'-phosphate. Protein N(pi)-phospho-L-histidine + Maltose <=> Protein histidine + Maltose 6'-phosphate (R04111, EC 2.7.1.208). Catalysed by sugar PTS system EIIA component: EH164_06225; maltose/glucose PTS system EIICB component: EH164_05765, EH164_12405.
Maltose 6'-phosphate => D-Glucose + D-Glucose 6-phosphate. H2O + Maltose 6'-phosphate <=> D-Glucose + D-Glucose 6-phosphate (R00838, EC 3.2.1.122). Catalysed by maltose-6'-phosphate glucosidase: EH164_05760.
Maltose => D-Glucose + Amylose. Amylose + n D-Glucose <=> n Maltose (R05196, EC 2.4.1.25). Catalysed by 4-alpha-glucanotransferase: EH164_01510.
Maltodextrin => Maltose. Maltodextrin + H2O <=> Maltose (R11262, EC 3.2.1.1). Catalysed by alpha-amylase: EH164_00685.
Sucrose => D-Glucose + D-Fructose. Sucrose + H2O <=> D-Fructose + D-Glucose (R00801, EC 3.2.1.20, 3.2.1.26). Catalysed by alpha-glucosidase: EH164_15150, EH164_17285; beta-fructofuranosidase: EH164_04795, EH164_10235.
D-Fructose => D-Fructose 6-phosphate. ATP + D-Fructose <=> ADP + D-Fructose 6-phosphate (R00760, EC 2.7.1.4). Catalysed by fructokinase: EH164_04810, EH164_17320.
Sucrose => Sucrose 6-phosphate. Sucrose + Protein N(pi)-phospho-L-histidine <=> Sucrose 6-phosphate + Protein histidine (R00811, EC 2.7.1.211). Catalysed by sucrose PTS system EIIBCA or EIIBC component: EH164_04800.
Sucrose 6-phosphate => D-Fructose + D-Glucose 6-phosphate. Sucrose 6-phosphate + H2O <=> D-Fructose + D-Glucose 6-phosphate (R03921, EC 3.2.1.26). Catalysed by beta-fructofuranosidase: EH164_04795, EH164_10235.
UDP-glucose => Cellulose. UDP-glucose + Cellulose <=> UDP + Cellulose (R02889, EC 2.4.1.12). Catalysed by cellulose synthase (UDP-forming): bcsA (EH164_00905), EH164_00955.
beta-D-Glucoside => D-Glucose. beta-D-Glucoside + H2O <=> D-Glucose + ROH (R03527, EC 3.2.1.21). Catalysed by beta-glucosidase: bglX.

The pathway described above: Starch and sucrose metabolism - Kosakonia sp. CCTCC M2018092
KEGG pathway kot00500
Class: Metabolism > Carbohydrate metabolism

Modules complete in this genome
Trehalose biosynthesis, D-glucose-1P => trehalose (M00565)
Glycogen degradation, glycogen => glucose-6P (M00855)
Glycogen biosynthesis, glucose-1P => glycogen/starch (M00854)
